V_parvula (behzadk/ParaGEM), a genome-scale metabolic model of an organism or community that the file does not name: subsystems with one or two reactions
The model file names no subsystems; reactions are grouped by the subsystem or pathway that their identifiers have in BiGG, VMH, KEGG or MetaCyc, so a group may be only a fragment of its pathway.

Ubiquinone and other terpenoid-quinone biosynthesis
- 2-Oxoglutarate + H+ + Isochorismate → 2-Succinyl-6-hydroxy-2,4-cyclohexadiene-1-carboxylate + CO2 + Pyruvate in the cytosol. 2 succinyl 6 hydroxy 2 4 cyclohexadiene 1 carboxylate synthase (EC 2.2.1.9, 2.5.1.64, 4.1.1.71), encoded by ACZ24058_1.

Benzoate degradation
- CoA + 3-Oxoadipyl-CoA → Acetyl-CoA + Succinyl-CoA in the cytosol. 3-oxoadipyl-CoA thiolase (EC 2.3.1.174), encoded by ACZ24334_1.

Lipids
- Acetyl-CoA + Decanoyl CoA ⇌ 3-Oxododecanoyl-CoA + CoA in the cytosol. Acetyl CoA C acyltransferase  decanoyl CoA (EC 2.3.1.16), encoded by ACZ24334_1.
- NAD+ + Decanoyl CoA ⇌ Trans-Dec-2-enoyl-CoA + H+ + NADH in the cytosol. Acyl CoA dehydrogenase  decanoyl CoA (EC 1.1.1, 1.3.99.3), no gene assigned.

Aminosugars metabolism
- N-Acetyl-D-glucosamine 6-phosphate ⇌ N-Acetyl-D-glucosamine 1-phosphate in the cytosol. Phosphoacetylglucosamine mutase (EC 5.4.2.3), no gene assigned.

Nucleotides
- DAMP + DATP ⇌ 2 DADP in the cytosol. Adenylate kinase (d form), encoded by ACZ25149_1.

Thiamine metabolism
- 5-amino-1-(5-phospho-D-ribosyl)imidazole + 2 H+ → 4-Amino-5-hydroxymethyl-2-methylpyrimidine + Glycolaldehyde + Phosphate in the cytosol. 4 amino 5 hydroxymethyl 2 methylpyrimidine synthetase, encoded by ACZ24138_1.

Coenzymes and prosthetic groups
- 5-amino-1-(5-phospho-D-ribosyl)imidazole + H2O → 4-Amino-5-hydroxymethyl-2-methylpyrimidine + Glycolaldehyde + 0.5 O2 + Phosphate in the cytosol. 4 amino 5 hydroxymethyl 2 methylpyrimidine synthetase, no gene assigned.

IMP Biosynthesis
- 5-amino-1-(5-phospho-D-ribosyl)imidazole + CO2 ⇌ 5-amino-1-(5-phospho-D-ribosyl)imidazole-4-carboxylate + H+ in the cytosol. Phosphoribosylaminoimidazole carboxylase (EC 4.1.1.21), encoded by ACZ24050_1.

Stickland Reaction
- 2-Oxoglutarate + D-Alanine ⇌ D-Glutamate + Pyruvate in the cytosol. D-alanine transaminase (EC 2.6.1.21), encoded by ACZ24105_1.

Phenylalanine, tyrosine and tryptophan biosynthesis
- Chorismate + Ammonium → Anthranilate + H+ + H2O + Pyruvate in the cytosol. Anthranilate synthase 2 (EC 4.1.3.27), encoded by ACZ23846_1 and ACZ23847_1.

Carbohydrates and related molecules
- L-Arabinose + H+ + NADPH ⇌ NADP+ + L Arabinitol in the cytosol. Arabinose reductase (EC 1.1.1.2, 1.1.1.21), encoded by ACZ23868_1.

Nitrogen metabolism
- ATP + CO2 + Ammonium ⇌ ADP + Carbamoyl phosphate + 2 H+ in the cytosol. Carbamate kinase (EC 2.7.2.2), encoded by ACZ24949_1.
- Menaquinol 8 [cytosol] + 2 Nitric oxide [periplasm] → Menaquinone 8 [cytosol] + H2O [periplasm] + Nitrous oxide [periplasm]. Nitric Oxide reductase (cytochrome b) periplasmic, encoded by ACZ25189_1.

Secondary transporters
- H+ [extracellular space] + Chorismate [extracellular space] ⇌ Chorismate [cytosol] + H+ [cytosol]. Chorismate transport inout via proton symport, no gene assigned.

Wood Ljungadhl Pathway
- H2O + Carbon monoxide + Ferredoxin (oxidized form 4:2) → CO2 + 2 H+ + Ferredoxin (reduced form 4:2) in the cytosol. Carbon monoxide dehydrogenase / acetyl-CoA synthase 2, encoded by ACZ23896_1.

Pyrimidine metabolism
- DCMP + H+ + H2O ⇌ DUMP + Ammonium in the cytosol. DCMP deaminase (EC 3.5.4.12), encoded by ACZ24644_1.
- Cytosine + Alpha-D-Ribose 1-phosphate → Cytidine + Phosphate in the cytosol. Pyrimidine-nucleoside phosphorylase (cytosine) (EC 2.4.2.2), encoded by ACZ24092_1.

Folate biosynthesis
- Dihydroneopterin → Glycolaldehyde + 2 Amino 4 hydroxy 6 hydroxymethyl 7 8 dihydropteridine in the cytosol. Dihydroneopterin aldolase, encoded by ACZ24178_1 or ACZ24179_1.
- 4-Aminobenzoate + 2 Amino 4 hydroxy 6 hydroxymethyl 7 8 dihydropteridine → Dihydropteroate + H2O in the cytosol. Dihydropteroate synthase, encoded by ACZ24177_1.

Polyprenyl Metabolism
- Farnesyl diphosphate + 7 Isopentenyl diphosphate → 7 Diphosphate + All trans Decaprenyl diphosphate in the cytosol. Decaprenyl synthase (EC 2.5.1.91), encoded by ACZ24542_1.
- Isopentenyl diphosphate + All trans Decaprenyl diphosphate → Diphosphate + Undecaprenyl diphosphate in the cytosol. Undecaprenyl-diphosphate synthase, encoded by ACZ24542_1.

Fatty Acid Metabolism
- ATP + 9 CoA + 8 FAD + 8 H2O + 8 NAD+ + Octadecanoate (n-C18:0) → 9 Acetyl-CoA + AMP + 8 FADH2 + 8 H+ + 8 NADH + Diphosphate in the cytosol. Fatty acid oxidation (octadecanoate), no gene assigned.
- 3 H+ + Malonyl-CoA + 2 NADPH + Tetradecanoate (n-C14:0) → CO2 + CoA + H2O + Hexadecanoate (n-C16:0) + 2 NADP+ in the cytosol. Fatty acid synthase  n C160 (EC 2.3.1.85), no gene assigned.

Redox Metabolism
- Iron(II) mycobactin T ⇌ Fe2+ + Mycobactin T in the cytosol. FETRANS, no gene assigned.

Central Metabolism
- Menaquinone 8 [cytosol] + Succinate [cytosol] + 2 H+ [periplasm] → Fumarate [cytosol] + 2 H+ [cytosol] + Menaquinol 8 [cytosol]. Fumarate reductase / succinate dehydrogenase (irreversible) (periplasmic, membrane potential dissipating), encoded by ACZ25379_1 and ACZ25380_1 and ACZ25381_1.
- Butanoyl-CoA ⇌ Isobutyryl-CoA in the cytosol. Isobutyryl-CoA mutase (EC 5.4.99.13), encoded by ACZ24927_1 and ACZ24928_1.

Respiratory chain
- NADP+ + Reduced ferredoxin ⇌ H+ + NADPH + Oxidized ferredoxin in the cytosol. FRDO (EC 1.18.1.2), no gene assigned.
- D-Lactate + Menaquinone 6 → Pyruvate + Menaquinol 6 in the cytosol. LDH D1, encoded by ACZ25444_1.

Galactose metabolism
- Alpha-D-Galactose 1-phosphate + H+ + UTP ⇌ Diphosphate + UDPgalactose in the cytosol. Galactose 1 phosphate uridylyltransferase (EC 2.7.7.64), encoded by ACZ25337_1.

Glutathione metabolism
- 2 Reduced glutathione + Hydrogen peroxide → Oxidized glutathione + 2 H2O in the cytosol. Glutathione peridoxase (EC 1.11.1.9), encoded by ACZ25389_1.

Nitrite metabolism
- 2 H+ + NADH + Hydroxylamine → H2O + NAD+ + Ammonium in the cytosol. Hydroxylamine reductase (EC 1.7.99.1), encoded by ACZ25200_1.
- Nitrate + Reduced thioredoxin → H2O + Nitrite + Oxidized thioredoxin in the cytosol. NTRARz, encoded by ACZ25258_1.

Butanoate metabolism
- CO2 + H2O ⇌ H+ + Bicarbonate in the cytosol. HCO3 equilibration reaction (EC 4.2.1.1), encoded by ACZ24990_1 (can also be spontaneous).

Tyrosine metabolism
- 2-Hydroxyhepta-2-4-dienedioate ⇌ 2-Oxohept-3-ene-1,7-dioate in the cytosol. 2-hydroxyhepta-2,4-diene-1,7-dioate isomerase, encoded by ACZ24425_1.

Membrane bioenergetics
- H+ + NADH + Menaquinone 7 → NAD+ + Menaquinol 7 in the cytosol. NADH dehydrogenase  Menaquinone 7  no proton, no gene assigned.
- 2 H+ [cytosol] + Nitrate [cytosol] + Menaquinol 7 [cytosol] → H2O [cytosol] + Nitrite [cytosol] + 2 H+ [extracellular space] + Menaquinone 7 [cytosol]. Nitrate reductase, encoded by ACZ23909_1 and ACZ23910_1 and ACZ23911_1.

NAD Metabolism
- ATP + Deamino-NAD+ + L-Glutamine + H2O → AMP + L-Glutamate + H+ + NAD+ + Diphosphate in the cytosol. Nicotinate-mononucleotide adenylyltransferase (EC 6.3.5.1), encoded by ACZ23961_1.
- H2O + NMN → Phosphate + N Ribosylnicotinamide C11H15N2O5 in the cytosol. Nicotinamide ribonucleotide phosphohydrolase (EC 3.1.3.5), encoded by ACZ24730_1.

Nicotinate and nicotinamide metabolism
- H+ + Nicotinate + 5-Phospho-alpha-D-ribose 1-diphosphate → Nicotinate D-ribonucleotide + Diphosphate in the cytosol. NAPRTase (EC 2.4.2.11), encoded by ACZ23960_1.

Purine metabolism
- ATP + IDP → ADP + ITP in the cytosol. Nucleoside diphosphate kinase  ATPIDP (EC 2.7.4.6), encoded by ACZ24583_1.

Biomass and maintenance functions
- ATP + H2O → ADP + H+ + Phosphate in the cytosol. Nucleoside-triphosphatase (ATP) (EC 3.6.4.9), encoded by ACZ24187_1 or ACZ24535_1 or ACZ24563_1.
- ATP + H2O → ADP + H+ + Phosphate in the cytosol. ATP maintenance requirement (EC 3.6.1.15, 3.6.1.3, 3.6.1.5), spontaneous (no gene).

Nitrate Reduction Pathway
- 5 H+ + Nitrite + 2 Ferredoxin (reduced form 4:2) → H2O + 2 Ferredoxin (oxidized form 4:2) + Hydroxylamine in the cytosol. Nitrite Reductase (hydroxylamine forming), no gene assigned.

Gluconeogenesis
- H+ + Pyruvate + Lipoamide → CO2 + S-Acetyldihydrolipoamide in the cytosol. Pyruvate dehydrogenase (lipoamide) (EC 1.2.4.1), encoded by ACZ24154_1.
- CoA + S-Acetyldihydrolipoamide ⇌ Acetyl-CoA + Dihydrolipoamide in the cytosol. Pyruvate dehydrogenase (dihydrolipoamide) reversible (EC 2.3.1.12), no gene assigned.

Respiration
- ATP + Diphosphate → ADP + Inorganic triphosphate in the cytosol. Polyphosphate kinase, encoded by ACZ24303_1.

Nucleotides and nucleic acids
- ATP + 2-(Formamido)-N1-(5-phospho-D-ribosyl)acetamidine → ADP + 5-amino-1-(5-phospho-D-ribosyl)imidazole + H+ + Phosphate in the cytosol. Phosphoribosylaminoimidazole synthetase (EC 6.3.3.1), encoded by ACZ24053_1.

Vitamin B6 metabolism
- O2 + Pyridoxine → Hydrogen peroxide + Pyridoxal in the cytosol. Pyridoxine oxidase (EC 1.4.3.5), encoded by ACZ24727_1.

Raffinose Metabolism
- H2O + Raffinose → D-Fructose + Melibiose in the cytosol. Raffinose hydrolyzing enzyme (EC 3.2.1.26), encoded by ACZ24586_1.

Oxidoreduction of electron transfer metabolites
- H+ + NADPH + Succinyl-CoA ⇌ CoA + NADP+ + Succinic semialdehyde in the cytosol. Succinyl-coA reductase (NADPH) (EC 1.2.1.76), no gene assigned.

FUM transport
- Succinate [cytosol] + Fumarate [extracellular space] ⇌ Fumarate [cytosol] + Succinate [extracellular space]. Succinate:fumarate antiporter, encoded by ACZ23843_1 or ACZ23923_1 or ACZ24403_1.

SUC transport
- ATP [cytosol] + H2O [cytosol] + Sucrose [extracellular space] → ADP [cytosol] + H+ [cytosol] + Phosphate [cytosol] + Sucrose [cytosol]. Sucrose transport in via ABC transport, no gene assigned.

Sulfur metabolism
- 2 Reduced glutathione + Thiosulfate ⇌ Oxidized glutathione + Hydrogen sulfide + Sulfite in the cytosol. Thiosulfate Reductase (EC 2.8.1.3), no gene assigned.